Ruminococcus_2 (cgj-tang/MAMBO_MCMC_run): Galactose metabolism
Organism: an organism or community that the file does not name
8 reactions and 11 genes.
The model file names no subsystems; reactions are grouped by the subsystem or pathway that their identifiers have in BiGG, VMH, KEGG or MetaCyc, so a group may be only a fragment of its pathway.

- ATP + D-Tagatose 6-phosphate ⇌ ADP + D-Tagatose 1,6-biphosphate in the cytosol_0. ATP:D-tagatose-6-phosphate 1-phosphotransferase (EC 2.7.1.11, 2.7.1.144, 2.7.1.56), encoded by ((kb|g.508.peg.363) or (kb|g.508.peg.51) or (kb|g.508.peg.1239)) or (unknown gene and (kb|g.508.peg.2296)).
- UDP-glucose ⇌ UDP-galactose in the cytosol_0. UDPglucose 4-epimerase (EC 5.1.3.2), encoded by (kb|g.508.peg.3426) or (kb|g.508.peg.2777).
- UTP + D-Galactose 1-phosphate ⇌ PPi + UDP-galactose in the cytosol_0. UTP:alpha-D-hexose-1-phosphate uridylyltransferase (EC 2.7.7.10), encoded by kb|g.508.peg.1707.
- H2O + Manninotriose → Galactose + Melibiose in the cytosol_0. rxn03838 (EC 3.2.1.22), encoded by (kb|g.508.peg.546) or (kb|g.508.peg.2875) or (kb|g.508.peg.2608).
- ATP + Galactose ⇌ ADP + D-Galactose 1-phosphate in the cytosol_0. ATP:D-galactose 1-phosphotransferase (EC 2.7.1.6), encoded by kb|g.508.peg.2404.
- H2O + Melibiose ⇌ D-Glucose + Galactose in the cytosol_0. alpha-D-Glucoside glucohydrolase (EC 3.2.1.22), encoded by (kb|g.508.peg.546) or (kb|g.508.peg.2875) or (kb|g.508.peg.2608).
- H2O + Stachyose → Galactose + Melitose in the cytosol_0. a-galactosidase (stachyose) (EC 3.2.1.22), encoded by (kb|g.508.peg.546) or (kb|g.508.peg.2875) or (kb|g.508.peg.2608).
- H2O + Melitose → Sucrose + Galactose in the cytosol_0. Raffinose galactohydrolase (EC 3.2.1.22), encoded by (kb|g.508.peg.546) or (kb|g.508.peg.2875) or (kb|g.508.peg.2608).